Pathway: Ether lipid metabolism - Pseudomonas aeruginosa UCBPP-PA14
KEGG pathway pau00565
Organism: Pseudomonas aeruginosa UCBPP-PA14 (Prokaryotes > Bacteria > other Gammaproteobacteria > Pseudomonas)
The steps and any description are KEGG's general ones. This genome's genes are matched to them by orthology.
Class: Metabolism > Lipid metabolism

Reactions:
- O-1-Alk-1-enyl-2-acyl-sn-glycero-3-phosphoethanolamine => 1-Alkenyl-2-acylglycerol. O-1-Alk-1-enyl-2-acyl-sn-glycero-3-phosphoethanolamine + H2O <=> 1-Alkenyl-2-acylglycerol + Ethanolamine phosphate (R07381, EC 3.1.4.3). Catalysed by phospholipase C: plcN (PA14_21110), plcH (PA14_53360).
- Acylglycerone phosphate => O-Alkylglycerone phosphate. Acylglycerone phosphate + Long-chain alcohol <=> O-Alkylglycerone phosphate + Long-chain acid anion (R04311, EC 2.5.1.26). Catalysed by alkyldihydroxyacetonephosphate synthase: PA14_24940.
